Transport [c, p] in Saccharomyces cerevisiae S288C
Subsystem of The Consensus Genome-Scale Metabolic Model of Yeast (hongzhonglu/digital_cell_course), a genome-scale metabolic model of Saccharomyces cerevisiae S288C. It holds 26 reactions.

1. 4-hydroxy-2-oxoglutarate transport
   4-hydroxy-2-oxoglutarate [cytoplasm] <-> 4-hydroxy-2-oxoglutarate [peroxisome]

2. acetylcarnitine transport
   O-acetylcarnitine [peroxisome] -> O-acetylcarnitine [cytoplasm]

3. AKG transporter, peroxisome
   2-oxoglutarate [cytoplasm] <-> 2-oxoglutarate [peroxisome]

4. aspartate-glutamate transporter
   L-aspartate [cytoplasm] + L-glutamate [peroxisome] <-> L-aspartate [peroxisome] + L-glutamate [cytoplasm]

5. carnitine transport
   (R)-carnitine [cytoplasm] -> (R)-carnitine [peroxisome]

6. carnitine-acetylcarnitine carrier
   (R)-carnitine [cytoplasm] + O-acetylcarnitine [peroxisome] -> (R)-carnitine [peroxisome] + O-acetylcarnitine [cytoplasm]

7. CO2 transport
   carbon dioxide [cytoplasm] <-> carbon dioxide [peroxisome]

8. coenzyme A transport
   coenzyme A [peroxisome] <-> coenzyme A [cytoplasm]

9. diphosphate transport
   diphosphate [cytoplasm] <-> diphosphate [peroxisome]

10. fatty acid transport
   octanoate [cytoplasm] <-> octanoate [peroxisome]

11. glyoxylate transport
   glyoxylate [cytoplasm] <-> glyoxylate [peroxisome]

12. H+ diffusion
   H+ [cytoplasm] <-> H+ [peroxisome]

13. L-erythro-4-hydroxyglutamate transport
   erythro-4-hydroxy-L-glutamic acid [cytoplasm] <-> erythro-4-hydroxy-L-glutamic acid [peroxisome]

14. NMN transport
   NMN [cytoplasm] <-> NMN [peroxisome]

15. O2 transport
   oxygen [cytoplasm] <-> oxygen [peroxisome]

16. oxidized thioredoxin transport
   TRX1 disulphide [cytoplasm] <-> TRX1 disulphide [peroxisome]

17. reduced thioredoxin transport
   TRX1 [cytoplasm] <-> TRX1 [peroxisome]

18. tyrosine transport
   L-tyrosine [cytoplasm] <-> L-tyrosine [peroxisome]

19. water diffusion
   H2O [cytoplasm] <-> H2O [peroxisome]

20. butyrate (n-C4:0) transport, cytoplasm-peroxisome
   butyrate [cytoplasm] <-> butyrate [peroxisome]

21. hexanoate (n-C6:0) transport, cytoplasm-peroxisome
   hexanoate [cytoplasm] <-> hexanoate [peroxisome]

22. 3-(4-hydroxyphenyl)pyruvate transport
   3-(4-hydroxyphenyl)pyruvate [cytoplasm] + H+ [cytoplasm] <-> 3-(4-hydroxyphenyl)pyruvate [peroxisome] + H+ [peroxisome]
   Note: added after Gapfilling (PR #185); seed:rxn09802; unknown transporter

23. propionate transport, cytosol
   propionate [peroxisome] <-> propionate [cytoplasm]
   Note: added for FA ester pathways (PR #190)

24. citrate/isocitrate antiport
   citrate [cytoplasm] + isocitrate [peroxisome] <-> citrate [peroxisome] + isocitrate [cytoplasm]

25. citrate/malate antiport
   (S)-malate [cytoplasm] + citrate [peroxisome] <-> (S)-malate [peroxisome] + citrate [cytoplasm]

26. malate/oxaloacetate shuttle
   (S)-malate [peroxisome] + oxaloacetate [cytoplasm] <-> (S)-malate [cytoplasm] + oxaloacetate [peroxisome]